AGORA2 Streptococcus oralis SK255: Glutathione metabolism
Organism: Streptococcus oralis SK255
6 reactions and 7 genes.

1. Alanyl Aminopeptidase (Cys-Gly), EC 3.4.11.1, 3.4.11.2, 3.4.11.23, 3.4.13.-, 3.4.13.18
   L-cysteinylglycine + Water -> L-cysteine + Glycine  (cytosol)
   Genes: (WP_000631552.1 or HMPREF9968_RS08935) or HMPREF9968_RS07750

2. Gamma-glutamyltransferase, EC 2.3.2.2
   L-cysteinylglycine + L-glutamate -> Reduced glutathione + Water  (cytosol)

3. glutathione:NADP+ oxidoreductase (CoA-acylating)
   Coenzyme A + Reduced glutathione + Nicotinamide adenine dinucleotide phosphate <-> CoA-glutathione + Nicotinamide adenine dinucleotide phosphate - reduced  (cytosol)
   Genes: WP_000691446.1 or HMPREF9968_RS04075

4. Glutathione: 15-HPETE oxidoreductase
   15(S)-HPETE(1-) + 2 Reduced glutathione <-> Oxidized glutathione + Water + (15S)-15-Hydroxy-5,8,11-cis-13-trans-eicosatetraenoate  (cytosol)
   Genes: WP_000203075.1

5. glutathione disulfide reductase, EC 1.8.1.7
   2 Reduced glutathione + Nicotinamide adenine dinucleotide phosphate <-> Oxidized glutathione + proton + Nicotinamide adenine dinucleotide phosphate - reduced  (cytosol)
   Genes: HMPREF9968_RS10535

6. Glutathione Peroxidase, EC 1.11.1.9
   2 Reduced glutathione + Hydrogen peroxide -> Oxidized glutathione + 2 Water  (cytosol)
   Genes: WP_000203075.1 or WP_000203075.1

Genes: WP_000631552.1, HMPREF9968_RS08935, HMPREF9968_RS07750, WP_000691446.1, HMPREF9968_RS04075, WP_000203075.1, HMPREF9968_RS10535